One subsystem of filtered-Reactions.tbl (DriesClose/Validation-PaRMMoSaHN), a genome-scale metabolic model of an organism or community that the file does not name: 9 reactions and 4 genes.

1. Acetamide amidohydrolase, EC 3.5.1.4
   H2O + Acetamide → NH3 + Acetate  (cytosol)
   Genes: MAHDIM_01415

2. L-Tryptophan:2-oxoglutarate aminotransferase, EC 2.6.1.1, 2.6.1.57, 2.6.1.27
   2-Oxoglutarate + L-Tryptophan ⇌ L-Glutamate + Indolepyruvate  (cytosol)
   Genes: MAHDIM_00625 or MAHDIM_01400 or MAHDIM_10410

3. 5-Hydroxy-L-tryptophan:2-oxoglutarate aminotransferase, EC 2.6.1.1, 2.6.1.57, 2.6.1.27
   2-Oxoglutarate + 5-Hydroxy-L-tryptophan ⇌ L-Glutamate + 5-Hydroxyindolepyruvate  (cytosol)
   Genes: MAHDIM_00625 or MAHDIM_01400 or MAHDIM_10410

4. 2-phenylacetamide amidohydrolase, EC 3.5.1.4
   H2O + H+ + 2-Phenylacetamide → NH3 + PACT  (cytosol)
   Genes: MAHDIM_01415

5. Indole-3-acetamide amidohydrolase, EC 3.5.1.4
   H2O + Indole-3-acetamide → NH3 + Indoleacetate  (cytosol)
   Genes: MAHDIM_01415

6. 4-Guanidinobutanamide amidohydrolase, EC 3.5.1.4
   H2O + 4-Guanidinobutanamide → NH3 + 4-Guanidinobutanoate  (cytosol)
   Genes: MAHDIM_01415

7. AMID5, EC 3.5.1.4
   H2O + Acrylamide → NH3 + Acrylate  (cytosol)
   Genes: MAHDIM_01415

8. Acylamide aminohydrolase, EC 3.5.1.4
   H2O + Benzamide → NH3 + Benzoate  (cytosol)
   Genes: MAHDIM_01415

9. Monocarboxylic acid amide amidohydrolase, EC 3.5.1.4
   H2O + Monocarboxylic acid amide → NH3 + Carboxylic acid  (cytosol)
   Genes: MAHDIM_01415

Genes: MAHDIM_01415, MAHDIM_00625, MAHDIM_01400, MAHDIM_10410

Subsystem: indole-3-acetate biosynthesis II